Biosynthesis of secondary metabolites - Pseudomonas atacamensis (part 1 of 2)
KEGG pathway pata01110
Organism: Pseudomonas atacamensis (Prokaryotes > Bacteria > other Gammaproteobacteria > Pseudomonas)
The steps and any description are KEGG's general ones. This genome's genes are matched to them by orthology.
Only part of this genome's gene assignments is listed here.
Class: Pathway map

Ubiquinone biosynthesis, prokaryotes, chorismate (+ polyprenyl-PP) => ubiquinol (module M00117, complete in this genome)
1. Chorismate <=> 4-Hydroxybenzoate. 4-Hydroxybenzoate + Pyruvate <=> Chorismate (R01302, EC 4.1.3.40). Catalysed by chorismate lyase: JWU58_01120.
2. 4-Hydroxybenzoate + all-trans-Polyprenyl diphosphate <=> 4-Hydroxy-3-polyprenylbenzoate. all-trans-Polyprenyl diphosphate + 4-Hydroxybenzoate <=> 4-Hydroxy-3-polyprenylbenzoate + Diphosphate (R05000, EC 2.5.1.39). Catalysed by 4-hydroxybenzoate polyprenyltransferase: ubiA (JWU58_01115).
3. 4-Hydroxy-3-polyprenylbenzoate <=> 2-Polyprenylphenol. 2-Polyprenylphenol + CO2 <=> 4-Hydroxy-3-polyprenylbenzoate (R04985, EC 4.1.1.98). Catalysed by 4-hydroxy-3-polyprenylbenzoate decarboxylase: ubiD (JWU58_01870); flavin prenyltransferase: ubiX (JWU58_04135).
4. 2-Polyprenylphenol <=> 2-Polyprenyl-6-hydroxyphenol. 2-Polyprenylphenol + NADPH + H+ + Oxygen <=> 2-Polyprenyl-6-hydroxyphenol + NADP+ + H2O (R08768, EC 1.14.13.240). Catalysed by 2-polyprenylphenol 6-hydroxylase: JWU58_01950.
5. 2-Polyprenyl-6-hydroxyphenol <=> 2-Polyprenyl-6-methoxyphenol. 2-Polyprenyl-6-hydroxyphenol + S-Adenosyl-L-methionine <=> 2-Polyprenyl-6-methoxyphenol + S-Adenosyl-L-homocysteine (R08769, EC 2.1.1.222). Catalysed by 2-polyprenyl-6-hydroxyphenyl methylase / 3-demethylubiquinone-9 3-methyltransferase: ubiG (JWU58_08510).
6. 2-Polyprenyl-6-methoxyphenol <=> 2-Methoxy-6-all-trans-polyprenyl-1,4-benzoquinol. 2-Polyprenyl-6-methoxyphenol + Oxygen <=> 2-Methoxy-6-all-trans-polyprenyl-1,4-benzoquinol + H2O (R12658, EC 1.14.13.-). Catalysed by 2-octaprenyl-6-methoxyphenol hydroxylase: ubiH (JWU58_01940).
7. 2-Methoxy-6-all-trans-polyprenyl-1,4-benzoquinol <=> 5-Methoxy-2-methyl-3-(all-trans-polyprenyl)benzene-1,4-diol. S-Adenosyl-L-methionine + 2-Methoxy-6-all-trans-polyprenyl-1,4-benzoquinol <=> S-Adenosyl-L-homocysteine + 5-Methoxy-2-methyl-3-(all-trans-polyprenyl)benzene-1,4-diol (R09737, EC 2.1.1.201). Catalysed by demethylmenaquinone methyltransferase / 2-methoxy-6-polyprenyl-1,4-benzoquinol methylase: ubiE (JWU58_25475).
8. 5-Methoxy-2-methyl-3-(all-trans-polyprenyl)benzene-1,4-diol <=> 3-Demethylubiquinol. 5-Methoxy-2-methyl-3-(all-trans-polyprenyl)benzene-1,4-diol + Reduced acceptor + Oxygen <=> 3-Demethylubiquinol + Acceptor + H2O (R12067, EC 1.14.99.60). Catalysed by 3-demethoxyubiquinol 3-hydroxylase: coq7 (JWU58_03465).
9. 3-Demethylubiquinol <=> Ubiquinol. S-Adenosyl-L-methionine + 3-Demethylubiquinol <=> S-Adenosyl-L-homocysteine + Ubiquinol (R12657, EC 2.1.1.64). Catalysed by 2-polyprenyl-6-hydroxyphenyl methylase / 3-demethylubiquinone-9 3-methyltransferase: ubiG.

Valine/isoleucine biosynthesis, pyruvate => valine / 2-oxobutanoate => isoleucine (module M00019, complete in this genome)
1. Pyruvate <=> (S)-2-Acetolactate. (S)-2-Acetolactate + CO2 <=> 2 Pyruvate (R00226, EC 2.2.1.6). Catalysed by acetolactate synthase I/II/III large subunit: JWU58_05090; acetolactate synthase I/III small subunit: ilvN (JWU58_05095).
2. (S)-2-Acetolactate <=> 3-Hydroxy-3-methyl-2-oxobutanoic acid (R05071, EC 1.1.1.86). Catalysed by ketol-acid reductoisomerase: ilvC (JWU58_05100).
3. 3-Hydroxy-3-methyl-2-oxobutanoic acid <=> (R)-2,3-Dihydroxy-3-methylbutanoate. (R)-2,3-Dihydroxy-3-methylbutanoate + NADP+ <=> 3-Hydroxy-3-methyl-2-oxobutanoic acid + NADPH + H+ (R04440, EC 1.1.1.86). Catalysed by ketol-acid reductoisomerase: ilvC.
* Alternative to steps 2-3: (S)-2-Acetolactate => (R)-2,3-Dihydroxy-3-methylbutanoate. (R)-2,3-Dihydroxy-3-methylbutanoate + NADP+ <=> (S)-2-Acetolactate + NADPH + H+ (R04439, EC 1.1.1.86). Catalysed by ketol-acid reductoisomerase: ilvC.
4. (R)-2,3-Dihydroxy-3-methylbutanoate <=> 3-Methyl-2-oxobutanoic acid. (R)-2,3-Dihydroxy-3-methylbutanoate <=> 3-Methyl-2-oxobutanoic acid + H2O (R04441, EC 4.2.1.9). Catalysed by dihydroxy-acid dehydratase: ilvD (JWU58_02285).
5. 3-Methyl-2-oxobutanoic acid <=> L-Valine. Reaction R01214.
6. New starting compound: 2-Oxobutanoate <=> (S)-2-Aceto-2-hydroxybutanoate. Pyruvate + 2-Oxobutanoate <=> (S)-2-Aceto-2-hydroxybutanoate + CO2 (R08648, EC 2.2.1.6). Catalysed by acetolactate synthase I/II/III large subunit: JWU58_05090; acetolactate synthase I/III small subunit: ilvN.
7. (S)-2-Aceto-2-hydroxybutanoate <=> (R)-3-Hydroxy-3-methyl-2-oxopentanoate (R05069, EC 1.1.1.86). Catalysed by ketol-acid reductoisomerase: ilvC.
8. (R)-3-Hydroxy-3-methyl-2-oxopentanoate <=> (R)-2,3-Dihydroxy-3-methylpentanoate. (R)-2,3-Dihydroxy-3-methylpentanoate + NADP+ <=> (R)-3-Hydroxy-3-methyl-2-oxopentanoate + NADPH + H+ (R05068, EC 1.1.1.86). Catalysed by ketol-acid reductoisomerase: ilvC.
9. (R)-2,3-Dihydroxy-3-methylpentanoate <=> (S)-3-Methyl-2-oxopentanoic acid. (R)-2,3-Dihydroxy-3-methylpentanoate <=> (S)-3-Methyl-2-oxopentanoic acid + H2O (R05070, EC 4.2.1.9). Catalysed by dihydroxy-acid dehydratase: ilvD.
10. (S)-3-Methyl-2-oxopentanoic acid <=> L-Isoleucine. Reaction R02199.

Histidine biosynthesis, PRPP => histidine (module M00026, complete in this genome)
1. 5-Phospho-alpha-D-ribose 1-diphosphate <=> 1-(5-Phospho-D-ribosyl)-ATP. Reaction R01071.
2. 1-(5-Phospho-D-ribosyl)-ATP <=> Phosphoribosyl-AMP. Reaction R04035.
3. Phosphoribosyl-AMP <=> 5-(5-Phospho-D-ribosylaminoformimino)-1-(5-phosphoribosyl)-imidazole-4-carboxamide. Phosphoribosyl-AMP + H2O <=> 5-(5-Phospho-D-ribosylaminoformimino)-1-(5-phosphoribosyl)-imidazole-4-carboxamide (R04037, EC 3.5.4.19). Catalysed by phosphoribosyl-AMP cyclohydrolase: hisI (JWU58_25490).
4. 5-(5-Phospho-D-ribosylaminoformimino)-1-(5-phosphoribosyl)-imidazole-4-carboxamide <=> N-(5'-Phospho-D-1'-ribulosylformimino)-5-amino-1-(5''-phospho-D-ribosyl)-4-imidazolecarboxamide (R04640, EC 5.3.1.16). Catalysed by phosphoribosylformimino-5-aminoimidazole carboxamide ribotide isomerase: hisA (JWU58_25755).
5. N-(5'-Phospho-D-1'-ribulosylformimino)-5-amino-1-(5''-phospho-D-ribosyl)-4-imidazolecarboxamide <=> D-erythro-1-(Imidazol-4-yl)glycerol 3-phosphate. N-(5'-Phospho-D-1'-ribulosylformimino)-5-amino-1-(5''-phospho-D-ribosyl)-4-imidazolecarboxamide + L-Glutamine <=> D-erythro-1-(Imidazol-4-yl)glycerol 3-phosphate + 1-(5'-Phosphoribosyl)-5-amino-4-imidazolecarboxamide + L-Glutamate (R04558, EC 4.3.2.10). Catalysed by imidazole glycerol-phosphate synthase subunit HisF: hisF (JWU58_25750); imidazole glycerol-phosphate synthase subunit HisH: hisH (JWU58_25765).
6. D-erythro-1-(Imidazol-4-yl)glycerol 3-phosphate <=> 3-(Imidazol-4-yl)-2-oxopropyl phosphate. D-erythro-1-(Imidazol-4-yl)glycerol 3-phosphate <=> 3-(Imidazol-4-yl)-2-oxopropyl phosphate + H2O (R03457, EC 4.2.1.19). Catalysed by imidazoleglycerol-phosphate dehydratase: hisB (JWU58_25770).
7. 3-(Imidazol-4-yl)-2-oxopropyl phosphate <=> L-Histidinol phosphate. Reaction R03243.
8. L-Histidinol phosphate <=> L-Histidinol. Reaction R03013.
9. L-Histidinol <=> L-Histidinal. L-Histidinol + NAD+ <=> L-Histidinal + NADH + H+ (R03012, EC 1.1.1.23). Catalysed by histidinol dehydrogenase: hisD (JWU58_23155).
10. L-Histidinal <=> L-Histidine. L-Histidinal + H2O + NAD+ <=> L-Histidine + NADH + H+ (R01163, EC 1.1.1.23). Catalysed by histidinol dehydrogenase: hisD.

Tryptophan biosynthesis, chorismate => tryptophan (module M00023, complete in this genome)
1. Chorismate <=> Anthranilate. Chorismate + Ammonia <=> Anthranilate + Pyruvate + H2O (R00985, EC 4.1.3.27). Catalysed by anthranilate synthase component II: JWU58_03430. Alternatively: Chorismate + L-Glutamine <=> Anthranilate + Pyruvate + L-Glutamate (R00986, EC 4.1.3.27). Catalysed by anthranilate synthase component II: JWU58_03430.
2. Anthranilate <=> N-(5-Phospho-D-ribosyl)anthranilate. N-(5-Phospho-D-ribosyl)anthranilate + Diphosphate <=> Anthranilate + 5-Phospho-alpha-D-ribose 1-diphosphate (R01073, EC 2.4.2.18). Catalysed by anthranilate phosphoribosyltransferase: trpD (JWU58_03435).
3. N-(5-Phospho-D-ribosyl)anthranilate <=> 1-(2-Carboxyphenylamino)-1-deoxy-D-ribulose 5-phosphate. Reaction R03509.
4. 1-(2-Carboxyphenylamino)-1-deoxy-D-ribulose 5-phosphate <=> Indoleglycerol phosphate. 1-(2-Carboxyphenylamino)-1-deoxy-D-ribulose 5-phosphate <=> Indoleglycerol phosphate + CO2 + H2O (R03508, EC 4.1.1.48). Catalysed by indole-3-glycerol phosphate synthase: trpC (JWU58_03440).
5. Indoleglycerol phosphate <=> L-Tryptophan. L-Serine + Indoleglycerol phosphate <=> L-Tryptophan + D-Glyceraldehyde 3-phosphate + H2O (R02722, EC 4.2.1.20). Catalysed by tryptophan synthase beta chain: trpB (JWU58_00070).

Riboflavin biosynthesis, plants and bacteria, GTP => riboflavin/FMN/FAD (module M00125, complete in this genome)
1. GTP <=> 2,5-Diamino-6-(5-phospho-D-ribosylamino)pyrimidin-4(3H)-one. GTP + 4 H2O <=> Formate + 2,5-Diamino-6-(5-phospho-D-ribosylamino)pyrimidin-4(3H)-one + 2 Orthophosphate (R00425, EC 3.5.4.25). Catalysed by GTP cyclohydrolase II: ribA (JWU58_04010).
2. 2,5-Diamino-6-(5-phospho-D-ribosylamino)pyrimidin-4(3H)-one <=> 5-Amino-6-(5'-phosphoribosylamino)uracil. 2,5-Diamino-6-(5-phospho-D-ribosylamino)pyrimidin-4(3H)-one + H2O <=> 5-Amino-6-(5'-phosphoribosylamino)uracil + Ammonia (R03459, EC 3.5.4.26). Catalysed by diaminohydroxyphosphoribosylaminopyrimidine deaminase / 5-amino-6-(5-phosphoribosylamino)uracil reductase: ribD (JWU58_03970).
3. 5-Amino-6-(5'-phosphoribosylamino)uracil <=> 5-Amino-6-(5'-phospho-D-ribitylamino)uracil. 5-Amino-6-(5'-phospho-D-ribitylamino)uracil + NADP+ <=> 5-Amino-6-(5'-phosphoribosylamino)uracil + NADPH + H+ (R03458, EC 1.1.1.193). Catalysed by diaminohydroxyphosphoribosylaminopyrimidine deaminase / 5-amino-6-(5-phosphoribosylamino)uracil reductase: ribD.
4. 5-Amino-6-(5'-phospho-D-ribitylamino)uracil <=> 5-Amino-6-(1-D-ribitylamino)uracil. Reaction R07280.
5. New starting compound: D-Ribulose 5-phosphate <=> L-3,4-Dihydroxybutan-2-one 4-phosphate. Reaction R07281.
6. 5-Amino-6-(1-D-ribitylamino)uracil + L-3,4-Dihydroxybutan-2-one 4-phosphate <=> 6,7-Dimethyl-8-(D-ribityl)lumazine. Reaction R04457.
7. 6,7-Dimethyl-8-(D-ribityl)lumazine <=> Riboflavin. Reaction R00066.
8. Riboflavin <=> FMN. ATP + Riboflavin <=> ADP + FMN (R00549, EC 2.7.1.26). Catalysed by riboflavin kinase / FMN adenylyltransferase: ribF (JWU58_04755).
9. FMN <=> FAD. ATP + FMN <=> Diphosphate + FAD (R00161, EC 2.7.7.2). Catalysed by riboflavin kinase / FMN adenylyltransferase: ribF.

Shikimate pathway, phosphoenolpyruvate + erythrose-4P => chorismate (module M00022, complete in this genome)
1. Phosphoenolpyruvate + D-Erythrose 4-phosphate <=> 2-Dehydro-3-deoxy-D-arabino-heptonate 7-phosphate. Reaction R01826.
2. 2-Dehydro-3-deoxy-D-arabino-heptonate 7-phosphate <=> 3-Dehydroquinate. 2-Dehydro-3-deoxy-D-arabino-heptonate 7-phosphate <=> 3-Dehydroquinate + Orthophosphate (R03083, EC 4.2.3.4). Catalysed by 3-dehydroquinate synthase: aroB (JWU58_25355).
3. 3-Dehydroquinate <=> 3-Dehydroshikimate. 3-Dehydroquinate <=> 3-Dehydroshikimate + H2O (R03084, EC 4.2.1.10). Catalysed by 3-dehydroquinate dehydratase II: aroQ (JWU58_04515), aroQ (JWU58_24295).
4. 3-Dehydroshikimate <=> Shikimate. Reaction R02413.
5. Shikimate <=> Shikimate 3-phosphate. ATP + Shikimate <=> ADP + Shikimate 3-phosphate (R02412, EC 2.7.1.71). Catalysed by shikimate kinase: aroK (JWU58_25360).
6. Shikimate 3-phosphate <=> 5-O-(1-Carboxyvinyl)-3-phosphoshikimate. Reaction R03460.
7. 5-O-(1-Carboxyvinyl)-3-phosphoshikimate <=> Chorismate. 5-O-(1-Carboxyvinyl)-3-phosphoshikimate <=> Chorismate + Orthophosphate (R01714, EC 4.2.3.5). Catalysed by chorismate synthase: aroC (JWU58_18790).

Leucine biosynthesis, 2-oxoisovalerate => 2-oxoisocaproate (module M00432, complete in this genome)
1. 3-Methyl-2-oxobutanoic acid + Acetyl-CoA <=> alpha-Isopropylmalate. alpha-Isopropylmalate + CoA <=> Acetyl-CoA + 3-Methyl-2-oxobutanoic acid + H2O (R01213, EC 2.3.3.13). Catalysed by 2-isopropylmalate synthase: leuA (JWU58_06040).
2. alpha-Isopropylmalate <=> (2R,3S)-3-Isopropylmalate. alpha-Isopropylmalate <=> 2-Isopropylmaleate + H2O (R03968, EC 4.2.1.33). Catalysed by 3-isopropylmalate/(R)-2-methylmalate dehydratase large subunit: leuC (JWU58_17870); 3-isopropylmalate/(R)-2-methylmalate dehydratase small subunit: leuD (JWU58_17865). Then: (2R,3S)-3-Isopropylmalate <=> 2-Isopropylmaleate + H2O (R04001, EC 4.2.1.33). Catalysed by 3-isopropylmalate/(R)-2-methylmalate dehydratase large subunit: leuC; 3-isopropylmalate/(R)-2-methylmalate dehydratase small subunit: leuD.
3. (2R,3S)-3-Isopropylmalate => 4-Methyl-2-oxopentanoate. (2R,3S)-3-Isopropylmalate + NAD+ <=> (2S)-2-Isopropyl-3-oxosuccinate + NADH + H+ (R04426, EC 1.1.1.85). Catalysed by 3-isopropylmalate dehydrogenase: leuB (JWU58_17855). Then: 4-Methyl-2-oxopentanoate + CO2 <=> (2S)-2-Isopropyl-3-oxosuccinate (R01652). Non-enzymatic.

dTDP-L-Rha biosynthesis, Glc-1P => dTDP-L-Rha (module M00793, complete in this genome)
1. D-Glucose 1-phosphate <=> dTDP-glucose. dTTP + D-Glucose 1-phosphate <=> Diphosphate + dTDP-glucose (R02328, EC 2.7.7.24). Catalysed by glucose-1-phosphate thymidylyltransferase: rfbA (JWU58_08585).
2. dTDP-glucose <=> dTDP-4-oxo-6-deoxy-D-glucose. dTDP-glucose <=> dTDP-4-oxo-6-deoxy-D-glucose + H2O (R06513, EC 4.2.1.46). Catalysed by dTDP-glucose 4,6-dehydratase: rfbB (JWU58_08575).
3. dTDP-4-oxo-6-deoxy-D-glucose <=> dTDP-4-dehydro-beta-L-rhamnose (R06514, EC 5.1.3.13). Catalysed by dTDP-4-dehydrorhamnose 3,5-epimerase: rfbC (JWU58_20075), rfbC (JWU58_25960).
4. dTDP-4-dehydro-beta-L-rhamnose <=> dTDP-L-rhamnose. dTDP-L-rhamnose + NADP+ <=> dTDP-4-dehydro-beta-L-rhamnose + NADPH + H+ (R02777, EC 1.1.1.133). Catalysed by dTDP-4-dehydrorhamnose reductase: JWU58_03890, rfbD (JWU58_08580).

Phenylalanine biosynthesis, chorismate => phenylpyruvate => phenylalanine (module M00024, complete in this genome)
1. Chorismate <=> Prephenate (R01715, EC 5.4.99.5). Catalysed by chorismate mutase / prephenate dehydratase: pheA (JWU58_08535).
2. Prephenate <=> Phenylpyruvate. Prephenate <=> Phenylpyruvate + H2O + CO2 (R01373, EC 4.2.1.51). Catalysed by chorismate mutase / prephenate dehydratase: pheA.
3. Phenylpyruvate <=> L-Phenylalanine. Reaction R00694.

Heme biosynthesis, plants and bacteria, glutamate => heme (module M00121, partly present)
1. L-Glutamate <=> L-Glutamyl-tRNA(Glu). Reaction R05578.
2. L-Glutamyl-tRNA(Glu) <=> (S)-4-Amino-5-oxopentanoate. Reaction R04109.
3. (S)-4-Amino-5-oxopentanoate <=> 5-Aminolevulinate. 5-Aminolevulinate <=> (S)-4-Amino-5-oxopentanoate (R02272, EC 5.4.3.8). Catalysed by glutamate-1-semialdehyde 2,1-aminomutase: hemL (JWU58_04345).
4. 5-Aminolevulinate <=> Porphobilinogen. 2 5-Aminolevulinate <=> Porphobilinogen + 2 H2O (R00036, EC 4.2.1.24). Catalysed by porphobilinogen synthase: hemB (JWU58_01815), hemB (JWU58_09980).
5. Porphobilinogen <=> Hydroxymethylbilane. 4 Porphobilinogen + H2O <=> Hydroxymethylbilane + 4 Ammonia (R00084, EC 2.5.1.61). Catalysed by hydroxymethylbilane synthase: hemC (JWU58_01715).
6. Hydroxymethylbilane <=> Uroporphyrinogen III. Reaction R03165.
7. Uroporphyrinogen III <=> Coproporphyrinogen III. Uroporphyrinogen III <=> Coproporphyrinogen III + 4 CO2 (R03197, EC 4.1.1.37). Catalysed by uroporphyrinogen decarboxylase: hemE (JWU58_25335).
8. Coproporphyrinogen III <=> Protoporphyrinogen IX. Coproporphyrinogen III + Oxygen <=> Protoporphyrinogen IX + 2 CO2 + 2 H2O (R03220, EC 1.3.3.3). Catalysed by coproporphyrinogen III oxidase: hemF (JWU58_00460). Alternatively: Coproporphyrinogen III + 2 S-Adenosyl-L-methionine <=> Protoporphyrinogen IX + 2 CO2 + 2 L-Methionine + 2 5'-Deoxyadenosine (R06895, EC 1.3.98.3). Catalysed by oxygen-independent coproporphyrinogen III oxidase: hemN (JWU58_18265).
9. Protoporphyrinogen IX => Protoporphyrin. Protoporphyrinogen IX + 3 Acceptor <=> Protoporphyrin + 3 Reduced acceptor (R12605, EC 1.3.99.-). Catalysed by protoporphyrinogen IX oxidase: hemJ (JWU58_03490).
10. Protoporphyrin <=> Heme. Protoporphyrin + Fe2+ <=> Heme + 2 H+ (R00310, EC 4.98.1.1). Catalysed by protoporphyrin/coproporphyrin ferrochelatase: hemH (JWU58_05390).

C5 isoprenoid biosynthesis, non-mevalonate pathway (module M00096, partly present)
1. D-Glyceraldehyde 3-phosphate + Pyruvate <=> 1-Deoxy-D-xylulose 5-phosphate. Pyruvate + D-Glyceraldehyde 3-phosphate <=> 1-Deoxy-D-xylulose 5-phosphate + CO2 (R05636, EC 2.2.1.7). Catalysed by 1-deoxy-D-xylulose-5-phosphate synthase: dxs (JWU58_04030).
2. 1-Deoxy-D-xylulose 5-phosphate <=> 2-C-Methyl-D-erythritol 4-phosphate. Reaction R05688.
3. 2-C-Methyl-D-erythritol 4-phosphate <=> 4-(Cytidine 5'-diphospho)-2-C-methyl-D-erythritol. 2-C-Methyl-D-erythritol 4-phosphate + CTP <=> 4-(Cytidine 5'-diphospho)-2-C-methyl-D-erythritol + Diphosphate (R05633, EC 2.7.7.60). Catalysed by 2-C-methyl-D-erythritol 4-phosphate cytidylyltransferase: ispD (JWU58_21955).
4. 4-(Cytidine 5'-diphospho)-2-C-methyl-D-erythritol <=> 2-Phospho-4-(cytidine 5'-diphospho)-2-C-methyl-D-erythritol. 4-(Cytidine 5'-diphospho)-2-C-methyl-D-erythritol + ATP <=> 2-Phospho-4-(cytidine 5'-diphospho)-2-C-methyl-D-erythritol + ADP (R05634, EC 2.7.1.148). Catalysed by 4-diphosphocytidyl-2-C-methyl-D-erythritol kinase: ispE (JWU58_05280).
5. 2-Phospho-4-(cytidine 5'-diphospho)-2-C-methyl-D-erythritol <=> 2-C-Methyl-D-erythritol 2,4-cyclodiphosphate. 2-Phospho-4-(cytidine 5'-diphospho)-2-C-methyl-D-erythritol <=> 2-C-Methyl-D-erythritol 2,4-cyclodiphosphate + CMP (R05637, EC 4.6.1.12). Catalysed by 2-C-methyl-D-erythritol 2,4-cyclodiphosphate synthase: ispF (JWU58_21935).
6. 2-C-Methyl-D-erythritol 2,4-cyclodiphosphate <=> 1-Hydroxy-2-methyl-2-butenyl 4-diphosphate. 2-C-Methyl-D-erythritol 2,4-cyclodiphosphate + 2 Reduced ferredoxin <=> 1-Hydroxy-2-methyl-2-butenyl 4-diphosphate + H2O + 2 Oxidized ferredoxin (R08689, EC 1.17.7.1). Catalysed by (E)-4-hydroxy-3-methylbut-2-enyl-diphosphate synthase: ispG (JWU58_06005). Alternatively: 1-Hydroxy-2-methyl-2-butenyl 4-diphosphate + H2O + Oxidized flavodoxin <=> 2-C-Methyl-D-erythritol 2,4-cyclodiphosphate + Reduced flavodoxin (R10859, EC 1.17.7.3). Catalysed by (E)-4-hydroxy-3-methylbut-2-enyl-diphosphate synthase: ispG.
7. 1-Hydroxy-2-methyl-2-butenyl 4-diphosphate <=> Isopentenyl diphosphate. 1-Hydroxy-2-methyl-2-butenyl 4-diphosphate + 2 Reduced ferredoxin + 2 H+ <=> Isopentenyl diphosphate + 2 Oxidized ferredoxin + H2O (R05884, EC 1.17.7.4). Catalysed by 4-hydroxy-3-methylbut-2-en-1-yl diphosphate reductase: ispH (JWU58_04775).
8. Isopentenyl diphosphate <=> Dimethylallyl diphosphate. Reaction R01123.

Siroheme biosynthesis, glutamyl-tRNA => siroheme (module M00846, partly present)
1. L-Glutamyl-tRNA(Glu) <=> (S)-4-Amino-5-oxopentanoate. Reaction R04109.
2. (S)-4-Amino-5-oxopentanoate <=> 5-Aminolevulinate. Reaction R02272 (hemL), as in step 3 of module M00121.
3. 5-Aminolevulinate <=> Porphobilinogen. Reaction R00036 (hemB), as in step 4 of module M00121.
4. Porphobilinogen <=> Hydroxymethylbilane. Reaction R00084 (hemC), as in step 5 of module M00121.
5. Hydroxymethylbilane <=> Uroporphyrinogen III. Reaction R03165.
6. Uroporphyrinogen III <=> Precorrin 2. 2 S-Adenosyl-L-methionine + Uroporphyrinogen III <=> 2 S-Adenosyl-L-homocysteine + Precorrin 2 (R03194, EC 2.1.1.107). Catalysed by uroporphyrin-III C-methyltransferase / precorrin-2 dehydrogenase / sirohydrochlorin ferrochelatase: cobA (JWU58_10740); uroporphyrin-III C-methyltransferase: cobA (JWU58_18450); uroporphyrin-III C-methyltransferase: JWU58_01720.
7. Precorrin 2 <=> Sirohydrochlorin. Precorrin 2 + NAD+ <=> Sirohydrochlorin + NADH + H+ (R03947, EC 1.3.1.76). Catalysed by uroporphyrin-III C-methyltransferase / precorrin-2 dehydrogenase / sirohydrochlorin ferrochelatase: cobA.
8. Sirohydrochlorin <=> Siroheme. Siroheme + 2 H+ <=> Fe2+ + Sirohydrochlorin (R02864, EC 4.99.1.4). Catalysed by uroporphyrin-III C-methyltransferase / precorrin-2 dehydrogenase / sirohydrochlorin ferrochelatase: cobA.

Glyoxylate cycle (module M00012, partly present)
1. Acetyl-CoA + Oxaloacetate <=> Citrate. Citrate + CoA <=> Acetyl-CoA + H2O + Oxaloacetate (R00351, EC 2.3.3.1, 2.3.3.5). Catalysed by citrate synthase: gltA (JWU58_19625); 2-methylcitrate synthase: prpC (JWU58_18515).
2. Citrate <=> cis-Aconitate. Citrate <=> cis-Aconitate + H2O (R01325, EC 4.2.1.3). Catalysed by aconitate hydratase 2 / 2-methylisocitrate dehydratase: acnB (JWU58_11540); aconitate hydratase A / 2-methylisocitrate dehydratase: acnA (JWU58_09355).
3. cis-Aconitate <=> Isocitrate. Isocitrate <=> cis-Aconitate + H2O (R01900, EC 4.2.1.3). Catalysed by aconitate hydratase 2 / 2-methylisocitrate dehydratase: acnB; aconitate hydratase A / 2-methylisocitrate dehydratase: acnA.
4. Isocitrate <=> Glyoxylate. Isocitrate <=> Succinate + Glyoxylate (R00479, EC 4.1.3.1). Catalysed by isocitrate/methylisocitrate lyase: aceA (JWU58_10635).
5. Acetyl-CoA + Glyoxylate <=> (S)-Malate. (S)-Malate + CoA <=> Acetyl-CoA + H2O + Glyoxylate (R00472, EC 2.3.3.9). Catalysed by malate synthase: JWU58_03095.
6. (S)-Malate <=> Oxaloacetate. Reaction R00342.

Trehalose biosynthesis, D-glucose-1P => trehalose (module M00565, partly present)
1. D-Glucose 1-phosphate <=> ADP-glucose. Reaction R00948.
2. ADP-glucose <=> Amylose. ADP-glucose + Amylose <=> ADP + Amylose (R02421, EC 2.4.1.21). Catalysed by starch synthase: glgA (JWU58_14050).
3. Amylose <=> Starch (R02110, EC 2.4.1.18). Catalysed by 1,4-alpha-glucan branching enzyme: glgB (JWU58_14115).
4. Starch <=> Maltodextrin. Starch + n H2O <=> (n+1) Maltodextrin (R11261, EC 3.2.1.68). Catalysed by isoamylase: glgX (JWU58_14075).
5. Maltodextrin <=> 1-alpha-D-[(1->4)-alpha-D-Glucosyl](n-1)-alpha-D-glucopyranoside (R01824, EC 5.4.99.15). Catalysed by (1->4)-alpha-D-glucan 1-alpha-D-glucosylmutase: JWU58_14065.
6. 1-alpha-D-[(1->4)-alpha-D-Glucosyl](n-1)-alpha-D-glucopyranoside <=> alpha,alpha-Trehalose. 1-alpha-D-[(1->4)-alpha-D-Glucosyl](n-1)-alpha-D-glucopyranoside + H2O <=> alpha,alpha-Trehalose + Maltodextrin (R11256, EC 3.2.1.141). Catalysed by maltooligosyltrehalose trehalohydrolase: treZ (JWU58_14055).

C10-C20 isoprenoid biosynthesis, bacteria (module M00364, partly present)
1. Dimethylallyl diphosphate + Isopentenyl diphosphate <=> Geranyl diphosphate. Dimethylallyl diphosphate + Isopentenyl diphosphate <=> Diphosphate + Geranyl diphosphate (R01658, EC 2.5.1.1). Catalysed by geranylgeranyl diphosphate synthase, type II: ispA (JWU58_04035).
2. Geranyl diphosphate + Isopentenyl diphosphate <=> trans,trans-Farnesyl diphosphate. Geranyl diphosphate + Isopentenyl diphosphate <=> Diphosphate + trans,trans-Farnesyl diphosphate (R02003, EC 2.5.1.10). Catalysed by geranylgeranyl diphosphate synthase, type II: ispA.
3. trans,trans-Farnesyl diphosphate + Isopentenyl diphosphate <=> Geranylgeranyl diphosphate. trans,trans-Farnesyl diphosphate + Isopentenyl diphosphate <=> Diphosphate + Geranylgeranyl diphosphate (R02061, EC 2.5.1.29). Catalysed by geranylgeranyl diphosphate synthase, type II: ispA.

Ornithine-ammonia cycle (module M00978, partly present)
1. Ammonia <=> L-Glutamine. ATP + L-Glutamate + Ammonia <=> ADP + Orthophosphate + L-Glutamine (R00253, EC 6.3.1.2). Catalysed by glutamine synthetase: JWU58_02065, JWU58_02070, JWU58_07625, JWU58_11210, JWU58_11260, JWU58_13600, JWU58_16820, glnA (JWU58_25660).
2. L-Glutamine <=> Carbamoyl phosphate. 2 ATP + L-Glutamine + HCO3- + H2O <=> 2 ADP + Orthophosphate + L-Glutamate + Carbamoyl phosphate (R00575, EC 6.3.5.5). Catalysed by carbamoyl-phosphate synthase large subunit: carB (JWU58_23685); carbamoyl-phosphate synthase small subunit: carA (JWU58_23690).
3. Carbamoyl phosphate <=> L-Citrulline. Reaction R01398.
4. L-Citrulline <=> N-(L-Arginino)succinate. Reaction R01954.
5. N-(L-Arginino)succinate <=> L-Arginine. N-(L-Arginino)succinate <=> Fumarate + L-Arginine (R01086, EC 4.3.2.1). Catalysed by argininosuccinate lyase: argH (JWU58_01705).
6. L-Arginine <=> CO2 + Ammonia. Reaction R13308.

Further reactions
* 3-Oxo-OPC8-CoA <=> OPC6-CoA. OPC6-CoA + Acetyl-CoA <=> CoA + 3-Oxo-OPC8-CoA (R07891, EC 2.3.1.16). Catalysed by acetyl-CoA acyltransferase: fadA (JWU58_09420).
* 3-Oxo-OPC6-CoA <=> OPC4-CoA. OPC4-CoA + Acetyl-CoA <=> CoA + 3-Oxo-OPC6-CoA (R07895, EC 2.3.1.16). Catalysed by acetyl-CoA acyltransferase: fadA.
* 3-Oxo-OPC4-CoA <=> (+)-7-Isojasmonic acid CoA. (+)-7-Isojasmonic acid CoA + Acetyl-CoA <=> CoA + 3-Oxo-OPC4-CoA (R07899, EC 2.3.1.16). Catalysed by acetyl-CoA acyltransferase: fadA.
* Acetyl-CoA <=> Acetoacetyl-CoA. 2 Acetyl-CoA <=> CoA + Acetoacetyl-CoA (R00238, EC 2.3.1.16, 2.3.1.9). Catalysed by acetyl-CoA C-acetyltransferase: JWU58_13665, JWU58_16795, JWU58_18705, JWU58_24110; acetyl-CoA acyltransferase: fadA.
* trans-Anhydromevalonate 5-phosphate <=> Isopentenyl phosphate. trans-Anhydromevalonate 5-phosphate <=> Isopentenyl phosphate + CO2 (R12895, EC 4.1.1.126). Catalysed by flavin prenyltransferase: ubiX.
* 1,4-Dihydroxy-2-naphthoyl-CoA <=> 1,4-Dihydroxy-2-naphthoate. 1,4-Dihydroxy-2-naphthoyl-CoA + H2O <=> 1,4-Dihydroxy-2-naphthoate + CoA (R07262, EC 3.1.2.28). Catalysed by 1,4-dihydroxy-2-naphthoyl-CoA hydrolase: JWU58_07895.
* 2-Phosphoglycolate <=> Glycolate. 2-Phosphoglycolate + H2O <=> Glycolate + Orthophosphate (R01334, EC 3.1.3.18). Catalysed by phosphoglycolate phosphatase: JWU58_03415.
* Glycolate + Oxygen <=> Glyoxylate + Hydrogen peroxide (R00475, EC 1.1.3.15). Catalysed by glycolate dehydrogenase FAD-linked subunit: glcD (JWU58_16875); glycolate dehydrogenase FAD-binding subunit: glcE (JWU58_16880); glycolate dehydrogenase iron-sulfur subunit: glcF (JWU58_16885).
* Hydrogen peroxide <=> Oxygen. 2 Hydrogen peroxide <=> Oxygen + 2 H2O (R00009, EC 1.11.1.6). Catalysed by catalase: JWU58_03785, JWU58_04580.
* Hydroxypyruvate <=> D-Glycerate. D-Glycerate + NAD+ <=> Hydroxypyruvate + NADH + H+ (R01388, EC 1.1.1.81). Catalysed by glyoxylate/hydroxypyruvate/2-ketogluconate reductase: JWU58_22855.
* Hydroxypyruvate <=> D-Glycerate. D-Glycerate + NADP+ <=> Hydroxypyruvate + NADPH + H+ (R01392, EC 1.1.1.79, 1.1.1.81). Catalysed by glyoxylate/hydroxypyruvate/2-ketogluconate reductase: JWU58_22855.
* Glycine <=> Ammonia. Glycine + Tetrahydrofolate + NAD+ <=> 5,10-Methylenetetrahydrofolate + Ammonia + CO2 + NADH + H+ (R01221, EC 1.4.1.27). Catalysed by dihydrolipoyl dehydrogenase: lpdA (JWU58_00785), lpdA (JWU58_11090), lpdA (JWU58_19590); glycine cleavage system T protein (aminomethyltransferase): gcvT (JWU58_01965), gcvT (JWU58_07010); glycine cleavage system H protein: gcvH (JWU58_01970), gcvH (JWU58_07025).
* Demethylmenaquinol <=> Menaquinol. Demethylmenaquinol + S-Adenosyl-L-methionine <=> Menaquinol + S-Adenosyl-L-homocysteine (R09736, EC 2.1.1.163). Catalysed by demethylmenaquinone methyltransferase / 2-methoxy-6-polyprenyl-1,4-benzoquinol methylase: ubiE.
* D-Fructose 6-phosphate <=> D-Mannose 6-phosphate. D-Mannose 6-phosphate <=> D-Fructose 6-phosphate (R00772, EC 5.3.1.8). Catalysed by mannose-1-phosphate guanylyltransferase / mannose-6-phosphate isomerase: JWU58_00730, JWU58_22805.
* D-Mannose 6-phosphate <=> D-Mannose 1-phosphate (R01818, EC 5.4.2.8). Catalysed by phosphomannomutase / phosphoglucomutase: JWU58_01455.
* D-Mannose 1-phosphate <=> GDP-mannose. GTP + D-Mannose 1-phosphate <=> Diphosphate + GDP-mannose (R00885, EC 2.7.7.13). Catalysed by mannose-1-phosphate guanylyltransferase / mannose-6-phosphate isomerase: JWU58_00730, JWU58_22805.
* Indoleglycerol phosphate <=> Indole. Indoleglycerol phosphate <=> Indole + D-Glyceraldehyde 3-phosphate (R02340, EC 4.2.1.20). Catalysed by tryptophan synthase beta chain: trpB.
* 4-Phospho-L-aspartate <=> L-Aspartate 4-semialdehyde. L-Aspartate 4-semialdehyde + Orthophosphate + NADP+ <=> 4-Phospho-L-aspartate + NADPH + H+ (R02291, EC 1.2.1.11). Catalysed by aspartate-semialdehyde dehydrogenase: asd (JWU58_17850).
* (2S,4S)-4-Hydroxy-2,3,4,5-tetrahydrodipicolinate <=> 2,3,4,5-Tetrahydrodipicolinate. 2,3,4,5-Tetrahydrodipicolinate + NAD+ + H2O <=> (2S,4S)-4-Hydroxy-2,3,4,5-tetrahydrodipicolinate + NADH + H+ (R04198, EC 1.17.1.8). Catalysed by 4-hydroxy-tetrahydrodipicolinate reductase: dapB (JWU58_23695).
* (2S,4S)-4-Hydroxy-2,3,4,5-tetrahydrodipicolinate <=> 2,3,4,5-Tetrahydrodipicolinate. 2,3,4,5-Tetrahydrodipicolinate + NADP+ + H2O <=> (2S,4S)-4-Hydroxy-2,3,4,5-tetrahydrodipicolinate + NADPH + H+ (R04199, EC 1.17.1.8). Catalysed by 4-hydroxy-tetrahydrodipicolinate reductase: dapB.
* meso-2,6-Diaminoheptanedioate <=> L-Lysine. meso-2,6-Diaminoheptanedioate <=> L-Lysine + CO2 (R00451, EC 4.1.1.20). Catalysed by diaminopimelate decarboxylase: lysA (JWU58_01660).
* L-Serine <=> O-Acetyl-L-serine. L-Serine + Acetyl-CoA <=> O-Acetyl-L-serine + CoA (R00586, EC 2.3.1.30). Catalysed by serine O-acetyltransferase: JWU58_26150.
* 3-Methyl-2-oxobutanoic acid <=> 2-Dehydropantoate. 5,10-Methylenetetrahydrofolate + 3-Methyl-2-oxobutanoic acid + H2O <=> Tetrahydrofolate + 2-Dehydropantoate (R01226, EC 2.1.2.11). Catalysed by 3-methyl-2-oxobutanoate hydroxymethyltransferase: panB (JWU58_04975).
* L-Homoserine <=> O-Phospho-L-homoserine. ATP + L-Homoserine <=> ADP + O-Phospho-L-homoserine (R01771, EC 2.7.1.39). Catalysed by phosphoserine / homoserine phosphotransferase: thrH (JWU58_18550).
* L-Arogenate <=> L-Phenylalanine. L-Arogenate <=> L-Phenylalanine + H2O + CO2 (R00691, EC 4.2.1.51). Catalysed by chorismate mutase / prephenate dehydratase: pheA.
* trans,trans-Farnesyl diphosphate <=> di-trans,poly-cis-Undecaprenyl diphosphate. trans,trans-Farnesyl diphosphate + 8 Isopentenyl diphosphate <=> di-trans,poly-cis-Undecaprenyl diphosphate + 8 Diphosphate (R06447, EC 2.5.1.31). Catalysed by undecaprenyl diphosphate synthase: uppS (JWU58_22045).
* Acyl-carrier protein + Malonyl-CoA <=> Malonyl-[acyl-carrier protein]. Malonyl-CoA + Acyl-carrier protein <=> CoA + Malonyl-[acyl-carrier protein] (R01626, EC 2.3.1.39). Catalysed by [acyl-carrier-protein] S-malonyltransferase: fabD (JWU58_08140).
* Acetyl-CoA <=> Malonyl-CoA. ATP + Acetyl-CoA + HCO3- <=> ADP + Orthophosphate + Malonyl-CoA (R00742, EC 6.4.1.2). Catalysed by acetyl-CoA carboxylase, biotin carboxylase subunit: accC (JWU58_24305); acetyl-CoA carboxylase carboxyl transferase subunit alpha: JWU58_21985; acetyl-CoA carboxylase carboxyl transferase subunit beta: JWU58_17825; acetyl-CoA carboxylase biotin carboxyl carrier protein: JWU58_24300.
* Acetate <=> Acetyl-CoA. ATP + Acetate + CoA <=> AMP + Diphosphate + Acetyl-CoA (R00235, EC 6.2.1.1). Catalysed by acetyl-CoA synthetase: acs (JWU58_04960), acs (JWU58_07455), JWU58_13675.
* Propanoyl-CoA + Acetyl-CoA <=> 2-Methylacetoacetyl-CoA. Propanoyl-CoA + Acetyl-CoA <=> CoA + 2-Methylacetoacetyl-CoA (R00927, EC 2.3.1.16). Catalysed by acetyl-CoA acyltransferase: fadA.
* cis-beta-D-Glucosyl-2-hydroxycinnamate <=> cis-2-Hydroxycinnamate. cis-beta-D-Glucosyl-2-hydroxycinnamate + H2O <=> cis-2-Hydroxycinnamate + D-Glucose (R04998, EC 3.2.1.21). Catalysed by beta-glucosidase: bglX (JWU58_21090).
* Acetaldehyde <=> Acetate. Acetaldehyde + NADP+ + H2O <=> Acetate + NADPH + H+ (R00711, EC 1.2.1.-). Catalysed by aldehyde dehydrogenase: JWU58_04120.
